A KEGG organism pathway
Organism: Bifidobacterium longum NCC2705 (Prokaryotes > Bacteria > Actinomycetota > Bifidobacterium)
Genes are placed on KEGG's reference pathway by orthology. The organism may not use every step.

[Reaction sequence 1]
1. Pyruvate => (S)-2-Acetolactate. (S)-2-Acetolactate + CO2 <=> 2 Pyruvate (R00226, EC 2.2.1.6). Catalysed by acetolactate synthase I/II/III large subunit: ilvB (BL0296); acetolactate synthase I/III small subunit: ilvN (BL0297).
2. (S)-2-Acetolactate <=> 3-Hydroxy-3-methyl-2-oxobutanoic acid (R05071, EC 1.1.1.86). Catalysed by ketol-acid reductoisomerase: ilvC1 (BL0530), ilvC2 (BL0531).
3. 3-Hydroxy-3-methyl-2-oxobutanoic acid <=> (R)-2,3-Dihydroxy-3-methylbutanoate. (R)-2,3-Dihydroxy-3-methylbutanoate + NADP+ <=> 3-Hydroxy-3-methyl-2-oxobutanoic acid + NADPH + H+ (R04440, EC 1.1.1.86). Catalysed by ketol-acid reductoisomerase: ilvC1, ilvC2.
Alternative to steps 2-3: (S)-2-Acetolactate => (R)-2,3-Dihydroxy-3-methylbutanoate. (R)-2,3-Dihydroxy-3-methylbutanoate + NADP+ <=> (S)-2-Acetolactate + NADPH + H+ (R04439, EC 1.1.1.86). Catalysed by ketol-acid reductoisomerase: ilvC1, ilvC2.
4. (R)-2,3-Dihydroxy-3-methylbutanoate => 3-Methyl-2-oxobutanoic acid. (R)-2,3-Dihydroxy-3-methylbutanoate <=> 3-Methyl-2-oxobutanoic acid + H2O (R04441, EC 4.2.1.9). Catalysed by dihydroxy-acid dehydratase: ilvD (BL1788).
5. 3-Methyl-2-oxobutanoic acid => L-Valine. L-Valine + 2-Oxoglutarate <=> 3-Methyl-2-oxobutanoic acid + L-Glutamate (R01214, EC 2.6.1.42). Catalysed by branched-chain amino acid aminotransferase: ilvE (BL0852).
6. New starting compound: 2-Oxobutanoate => (S)-2-Aceto-2-hydroxybutanoate. Pyruvate + 2-Oxobutanoate <=> (S)-2-Aceto-2-hydroxybutanoate + CO2 (R08648, EC 2.2.1.6). Catalysed by acetolactate synthase I/II/III large subunit: ilvB; acetolactate synthase I/III small subunit: ilvN.
7. (S)-2-Aceto-2-hydroxybutanoate <=> (R)-3-Hydroxy-3-methyl-2-oxopentanoate (R05069, EC 1.1.1.86). Catalysed by ketol-acid reductoisomerase: ilvC1, ilvC2.
8. (R)-3-Hydroxy-3-methyl-2-oxopentanoate <=> (R)-2,3-Dihydroxy-3-methylpentanoate. (R)-2,3-Dihydroxy-3-methylpentanoate + NADP+ <=> (R)-3-Hydroxy-3-methyl-2-oxopentanoate + NADPH + H+ (R05068, EC 1.1.1.86). Catalysed by ketol-acid reductoisomerase: ilvC1, ilvC2.
9. (R)-2,3-Dihydroxy-3-methylpentanoate => (S)-3-Methyl-2-oxopentanoic acid. (R)-2,3-Dihydroxy-3-methylpentanoate <=> (S)-3-Methyl-2-oxopentanoic acid + H2O (R05070, EC 4.2.1.9). Catalysed by dihydroxy-acid dehydratase: ilvD.
10. (S)-3-Methyl-2-oxopentanoic acid => L-Isoleucine. L-Isoleucine + 2-Oxoglutarate <=> (S)-3-Methyl-2-oxopentanoic acid + L-Glutamate (R02199, EC 2.6.1.42). Catalysed by branched-chain amino acid aminotransferase: ilvE.

[Reaction sequence 2]
1. 3-Methyl-2-oxobutanoic acid + Acetyl-CoA => alpha-Isopropylmalate. alpha-Isopropylmalate + CoA <=> Acetyl-CoA + 3-Methyl-2-oxobutanoic acid + H2O (R01213, EC 2.3.3.13). Catalysed by 2-isopropylmalate synthase: leuA (BL0488).
2. alpha-Isopropylmalate <=> (2R,3S)-3-Isopropylmalate. alpha-Isopropylmalate <=> 2-Isopropylmaleate + H2O (R03968, EC 4.2.1.33). Catalysed by 3-isopropylmalate/(R)-2-methylmalate dehydratase large subunit: leuC (BL1262); 3-isopropylmalate/(R)-2-methylmalate dehydratase small subunit: leuD (BL1263). Then: (2R,3S)-3-Isopropylmalate <=> 2-Isopropylmaleate + H2O (R04001, EC 4.2.1.33). Catalysed by 3-isopropylmalate/(R)-2-methylmalate dehydratase large subunit: leuC; 3-isopropylmalate/(R)-2-methylmalate dehydratase small subunit: leuD.
3. (2R,3S)-3-Isopropylmalate => 4-Methyl-2-oxopentanoate. (2R,3S)-3-Isopropylmalate + NAD+ <=> (2S)-2-Isopropyl-3-oxosuccinate + NADH + H+ (R04426, EC 1.1.1.85). Catalysed by 3-isopropylmalate dehydrogenase: leuB (BL1218). Then: 4-Methyl-2-oxopentanoate + CO2 <=> (2S)-2-Isopropyl-3-oxosuccinate (R01652). Non-enzymatic.

[Reaction sequence 3 (genes listed for only part of it)]
1. Pyruvate => (R)-2-Methylmalate. Reaction R07399. No gene is listed for this step.
2. (R)-2-Methylmalate => 2-Methylmaleate. (R)-2-Methylmalate <=> 2-Methylmaleate + H2O (R03896, EC 4.2.1.35). Catalysed by 3-isopropylmalate/(R)-2-methylmalate dehydratase large subunit: leuC; 3-isopropylmalate/(R)-2-methylmalate dehydratase small subunit: leuD.
3. 2-Methylmaleate => D-erythro-3-Methylmalate. 2-Methylmaleate + H2O <=> D-erythro-3-Methylmalate (R03898, EC 4.2.1.35). Catalysed by 3-isopropylmalate/(R)-2-methylmalate dehydratase large subunit: leuC; 3-isopropylmalate/(R)-2-methylmalate dehydratase small subunit: leuD.
4. D-erythro-3-Methylmalate => 2-Oxobutanoate. 2-Oxobutanoate + CO2 + NADH + H+ <=> D-erythro-3-Methylmalate + NAD+ (R00994, EC 1.1.1.85). Catalysed by 3-isopropylmalate dehydrogenase: leuB.

[Further reactions]
L-Threonine => 2-Oxobutanoate. L-Threonine <=> 2-Oxobutanoate + Ammonia (R00996, EC 4.3.1.19). Catalysed by threonine dehydratase: tdcB (BL1527).
3-Methyl-2-oxobutanoic acid <=> L-Valine. L-Valine + Pyruvate <=> 3-Methyl-2-oxobutanoic acid + L-Alanine (R01215, EC 2.6.1.66). Catalysed by alanine-synthesizing transaminase: BL0712.
L-Leucine <=> 4-Methyl-2-oxopentanoate. L-Leucine + 2-Oxoglutarate <=> 4-Methyl-2-oxopentanoate + L-Glutamate (R01090, EC 2.6.1.42). Catalysed by branched-chain amino acid aminotransferase: ilvE.

This pathway is Valine, leucine and isoleucine biosynthesis - Bifidobacterium longum NCC2705.
KEGG pathway blo00290
Class: Metabolism > Amino acid metabolism

[Modules complete in this genome]
Valine/isoleucine biosynthesis, pyruvate => valine / 2-oxobutanoate => isoleucine (M00019)
Isoleucine biosynthesis, threonine => 2-oxobutanoate => isoleucine (M00570)
Leucine biosynthesis, 2-oxoisovalerate => 2-oxoisocaproate (M00432)
